AGORA2 Bacillus cereus BAG5O 1: Steroid metabolism
Organism: Bacillus cereus BAG5O 1
3 reactions and 4 genes.

1. Acetyl-CoA:cortisol O-acetyltransferase (ACCOACORAT)
   Acetyl-CoA + cortisol <-> CoA + Hydrocortisone acetate  (cytosol)
   Genes: WP_000476498.1

2. 3alpha,7alpha,24-trihydroxy-5beta-cholestanoyl-CoA oxidoreductase (NAD) (CE5166OR)
   25(S)-trihydroxycoprostanoyl-CoA + NAD+ <-> 3a,7a-Dihydroxy-5b-24-oxocholestanoyl-CoA + H+ + NADH  (cytosol)
   Genes: WP_000486399.1 or IEC_RS20900

3. ergosterol:NADP+ D24(241)-oxidoreductase (ERGTLOR)
   Ergosterol + NADP+ <-> Ergosta-5,7,22,24,(28)-tetraen-3beta-ol + H+ + NADPH  (cytosol)
   Genes: WP_000008023.1

Genes: WP_000476498.1, WP_000486399.1, IEC_RS20900, WP_000008023.1